# Nitrotoluene degradation - Pseudomonas putida GB-1
KEGG pathway ppg00633
Organism: Pseudomonas putida GB-1 (Prokaryotes > Bacteria > other Gammaproteobacteria > Pseudomonas)
Projected from a reference pathway through KEGG orthologs, so not all of it need apply to this organism.
Class: Metabolism > Xenobiotics biodegradation and metabolism

[Reactions]
  Trinitrotoluene => 4-Hydroxylamino-2,6-dinitrotoluene. Trinitrotoluene + 2 NADPH + 2 H+ <=> 4-Hydroxylamino-2,6-dinitrotoluene + 2 NADP+ + H2O (R08014, EC 1.-.-.-). Catalysed by nitroreductase / dihydropteridine reductase: PputGB1_2077; N-ethylmaleimide reductase: PputGB1_2677.
  Trinitrotoluene => 4-Hydroxylamino-2,6-dinitrotoluene. Trinitrotoluene + 2 NADH + 2 H+ <=> 4-Hydroxylamino-2,6-dinitrotoluene + 2 NAD+ + H2O (R08017, EC 1.-.-.-). Catalysed by nitroreductase / dihydropteridine reductase: PputGB1_2077; N-ethylmaleimide reductase: PputGB1_2677.
  Trinitrotoluene => 2-Hydroxylamino-4,6-dinitrotoluene. Trinitrotoluene + 2 NADH + 2 H+ <=> 2-Hydroxylamino-4,6-dinitrotoluene + 2 NAD+ + H2O (R08042, EC 1.-.-.-). Catalysed by nitroreductase / dihydropteridine reductase: PputGB1_2077; N-ethylmaleimide reductase: PputGB1_2677.
